AGORA2 Escherichia coli P0304777 3: Tryptophan metabolism
Organism: Escherichia coli P0304777 3
11 reactions and 13 genes.

- 2 Acetyl-CoA <-> Acetoacetyl-CoA + Coenzyme A in the cytosol. Acetyl Coenzyme A C-Acetyltransferase (EC 2.3.1.9), encoded by (ECP03047773_RS11335 or ECP03047773_RS10770 or ECP03047773_RS02950) or (ECP03047773_RS02950 or ECP03047773_RS10770 or ECP03047773_RS07980 or ECP03047773_RS11335). Rhea 21039; KEGG R00238; MetaNetX MNXR95194.
- chorismate + L-glutamine -> anthranilate + L-glutamate + proton + Pyruvate in the cytosol. anthranilate synthase (EC 4.1.3.27), encoded by 1116165.3.1692_1.peg. MetaNetX MNXR32743.
- anthranilate + 5-Phospho-alpha-D-ribose 1-diphosphate -> Diphosphate + N-(5-Phospho-D-ribosyl)anthranilate in the cytosol. anthranilate phosphoribosyltransferase (EC 2.4.2.18), encoded by 1116165.3.1691_5.peg. MetaNetX MNXR68365.
- N-(5-Phospho-D-ribosyl)anthranilate <-> 1-(2-Carboxyphenylamino)-1-deoxy-D-ribulose 5-phosphate in the cytosol. phosphoribosylanthranilate isomerase (EC 5.3.1.24), encoded by 1116165.3.1690_9_6.peg. MetaNetX MNXR4422.
- 1-(2-Carboxyphenylamino)-1-deoxy-D-ribulose 5-phosphate + proton -> C-(3-Indolyl)-glycerol 3-phosphate + Carbon dioxide + Water in the cytosol. indole-3-glycerol-phosphate synthase (EC 4.1.1.48), encoded by 1116165.3.1690_9_6.peg. MetaNetX MNXR3091.
- C-(3-Indolyl)-glycerol 3-phosphate + L-serine -> Glyceraldehyde 3-phosphate + Water + L-tryptophan in the cytosol. tryptophan synthase (indoleglycerol phosphate) (EC 4.2.1.20), encoded by 1116165.3.1688_10.peg or 1116165.3.1689_11.peg. MetaNetX MNXR7565.
- C-(3-Indolyl)-glycerol 3-phosphate <-> Glyceraldehyde 3-phosphate + Indole in the cytosol. (1S,2R)-1-C-(indol-3-yl)glycerol 3-phosphate (EC 4.2.1.20), encoded by ECP03047773_RS15945 and ECP03047773_RS15950. MetaNetX MNXR9546.
- Indole + L-serine -> Water + L-tryptophan in the cytosol. tryptophan synthase (indole) (EC 4.2.1.122, 4.2.1.20), encoded by ECP03047773_RS15945 and ECP03047773_RS15950.
- O2 + L-tryptophan -> Carbon dioxide + Water + Indole-3-acetamide in the cytosol. Tryptophan 2-monooxygenase (EC 1.13.12.3), no gene assigned. MetaNetX MNXR7538.
- Water + L-tryptophan -> Indole + Ammonium + Pyruvate in the cytosol. Tryptophanase (L-tryptophan) irreversible, no gene assigned.
- chorismate + Ammonium -> anthranilate + Water + proton + Pyruvate in the cytosol. anthranilate synthase 2 (EC 4.1.3.27), encoded by ECP03047773_RS15935 and ECP03047773_RS15930. MetaNetX MNXR81688.